EMBL GEMs Kingella denitrificans ATCC 33394: Reactions with no subsystem
Organism: Kingella denitrificans ATCC 33394
6 reactions and 6 genes.

1. Oxygen Independent coproporphyrinogen-III oxidase (CPPPGOAN2_1)
   2 S-Adenosyl-L-methionine + Coproporphyrinogen III + 2 NADPH + 2 Ferredoxin (oxidized form 4:2) → 2 CO2 + 2 5'-Deoxyadenosine + 2 H+ + 2 L-Methionine + 2 NADP+ + Protoporphyrinogen IX + 2 Ferredoxin (reduced form 4:2)  (cytosol)
   Genes: hutW [WP_003782547_1]

2. Biomass reaction (Growth)
   0.000215957 10-Formyltetrahydrofolate + 0.497466 L-Alanine + 0.000215957 S-Adenosyl-L-methionine + 0.286451 L-Arginine + 0.233442 L-Asparagine + 0.233442 L-Aspartate + 52.4155 ATP + 0.00504062 Calcium + 0.00504062 Chloride + 0.000557809 CoA + 9.68419e-05 Co2+ + 0.129292 CTP + 0.000686609 Cu2+ + 0.0886878 L-Cysteine + 0.0253397 DATP + 0.0261638 DCTP + 0.0261638 DGTP + 0.0253397 DTTP + 0.000215957 FAD + 0.00650293 Fe2+ + 0.00756142 Fe3+ + 0.254849 L-Glutamine + 0.254849 L-Glutamate + 0.59329 Glycine + 0.208303 GTP + 47.0666 H2O + 0.0917461 L-Histidine + 0.281354 L-Isoleucine + 0.189029 Potassium + 0.436303 L-Leucine + 0.332324 L-Lysine + 0.148832 L-Methionine + 0.00840103 Magnesium + 0.000215957 5,10-Methylenetetrahydrofolate + 0.000669178 Mn2+ + 9.68419e-05 Menaquinol 8 + 0.00177318 NAD+ + 0.000432883 NADP+ + 0.179414 L-Phenylalanine + 0.214074 L-Proline + 0.000215957 Pyridoxal 5'-phosphate + 0.000215957 Riboflavin + 0.208977 L-Serine + 0.004201 Sulfate + 0.000215957 5,6,7,8-Tetrahydrofolate + 0.000215957 Thiamine diphosphate + 0.245675 L-Threonine + 0.0550478 L-Tryptophan + 0.133541 L-Tyrosine + 0.0968419 Undecaprenyl-diphospho-N-acetylmuramoyl-(N-acetylglucosamine)-L-ala-D-glu-meso-2,6-diaminopimeloyl-D-ala-D-ala + 0.139553 UTP + 0.409798 L-Valine + 0.000330231 Zinc → 52.2462 ADP + 52.2462 H+ + 52.242 Phosphate + 0.749462 Diphosphate  (cytosol)

3. Glutaredoxin reductase (GRXR), EC 1.8.4.2
   Glutaredoxin (oxidized) + 2 Reduced glutathione → Glutaredoxin (reduced) + Oxidized glutathione  (cytosol)
   Genes: grxC [WP_003783057_1] or I6I17_RS02470 [WP_003784050_1] or grxB [WP_003784701_1] or grxD [WP_040564197_1]

4. Cystathionine g lyase (CYSTGL_1)
   H2O + L Cystathionine → 2-Oxobutanoate + L-Cysteine + Ammonium  (cytosol)
   Genes: I6I17_RS10460 [WP_003782808_1]

5. Cystathionine b lyase (CYSTL_1)
   H2O + L Cystathionine → L-Homocysteine + Ammonium + Pyruvate  (cytosol)
   Genes: I6I17_RS10460 [WP_003782808_1]

6. Cystathionine b synthase (CYSTS_2)
   L-Homocysteine + L-Serine → H2O + L Cystathionine  (cytosol)